A KEGG organism pathway
Organism: Pseudomonas fluorescens UK4 (Prokaryotes > Bacteria > other Gammaproteobacteria > Pseudomonas)
The steps and any description are KEGG's general ones. This genome's genes are matched to them by orthology.

[Genes]
* HZ99_26285: heat shock protein 90 [K04079]
* HZ99_11065: tRNA-Met [K14230]
* HZ99_11070: tRNA-Met [K14230]
* HZ99_14825: tRNA-Met [K14230]
* HZ99_22240: tRNA-Met [K14230]
* HZ99_22645: tRNA-Met [K14230]
* dnaK (HZ99_22165): molecular chaperone DnaK [K04043]
* groEL (HZ99_11010): molecular chaperone GroEL [K04077; EC 5.6.1.7]
* HZ99_16515: calcium transporter ChaC [K07232; EC 4.3.2.7]

Name of this pathway: Integrated stress response (ISR) signaling pathway - Pseudomonas fluorescens UK4
KEGG pathway pfn04156
Class: Cellular Processes > Cell growth and death
